# Pyruvate metabolism - Vreelandella sp. F11
KEGG pathway vre00620
Organism: Vreelandella sp. F11 (Prokaryotes > Bacteria > other Gammaproteobacteria > Vreelandella)
Derived from the reference map by orthology, which does not show that the pathway is active here.
Only part of this genome's gene assignments is listed here.
Class: Metabolism > Carbohydrate metabolism

Reactions
* Pyruvate + Thiamin diphosphate => 2-(alpha-Hydroxyethyl)thiamine diphosphate. Pyruvate + Thiamin diphosphate <=> 2-(alpha-Hydroxyethyl)thiamine diphosphate + CO2 (R00014, EC 1.2.4.1). Catalysed by pyruvate dehydrogenase E1 component: aceE (ACFIOZ_17070).
* 2-(alpha-Hydroxyethyl)thiamine diphosphate + Enzyme N6-(lipoyl)lysine <=> [Dihydrolipoyllysine-residue acetyltransferase] S-acetyldihydrolipoyllysine + Thiamin diphosphate (R03270, EC 1.2.4.1). Catalysed by pyruvate dehydrogenase E1 component: aceE.
* [Dihydrolipoyllysine-residue acetyltransferase] S-acetyldihydrolipoyllysine <=> Acetyl-CoA + Enzyme N6-(dihydrolipoyl)lysine. Acetyl-CoA + Enzyme N6-(dihydrolipoyl)lysine <=> CoA + [Dihydrolipoyllysine-residue acetyltransferase] S-acetyldihydrolipoyllysine (R02569, EC 2.3.1.12). Catalysed by pyruvate dehydrogenase E2 component (dihydrolipoyllysine-residue acetyltransferase): aceF (ACFIOZ_17065).
* Phosphoenolpyruvate => Oxaloacetate. Orthophosphate + Oxaloacetate <=> H2O + Phosphoenolpyruvate + CO2 (R00345, EC 4.1.1.31). Catalysed by phosphoenolpyruvate carboxylase: ppc (ACFIOZ_08950).
* Acetyl-CoA <=> Acetyl phosphate. Acetyl-CoA + Orthophosphate <=> CoA + Acetyl phosphate (R00230, EC 2.3.1.8). Catalysed by phosphate acetyltransferase: pta (ACFIOZ_05445).
* Phosphoenolpyruvate => Pyruvate. ATP + Pyruvate <=> ADP + Phosphoenolpyruvate (R00200, EC 2.7.1.40). Catalysed by pyruvate kinase: pyk (ACFIOZ_13170), pyk (ACFIOZ_16660).
* Acetyl-CoA => Malonyl-CoA. ATP + Acetyl-CoA + HCO3- <=> ADP + Orthophosphate + Malonyl-CoA (R00742, EC 6.4.1.2). Catalysed by acetyl-CoA carboxylase, biotin carboxylase subunit: accC (ACFIOZ_09845); acetyl-CoA carboxylase carboxyl transferase subunit beta: accD (ACFIOZ_12100); acetyl-CoA carboxylase biotin carboxyl carrier protein: accB (ACFIOZ_09850).
* Pyruvate <=> (R)-Lactate. (R)-Lactate + Quinone <=> Pyruvate + Hydroquinone (R11591, EC 1.1.5.12). Catalysed by D-lactate dehydrogenase (quinone): dld (ACFIOZ_03175).
* (R)-Lactate <=> Pyruvate. (R)-Lactate + NAD+ <=> Pyruvate + NADH + H+ (R00704, EC 1.1.1.28). Catalysed by D-lactate dehydrogenase (quinone): dld.
* Phosphoenolpyruvate => Pyruvate. Nucleoside triphosphate + Pyruvate <=> NDP + Phosphoenolpyruvate (R02320, EC 2.7.1.40). Catalysed by pyruvate kinase: pyk.
* Oxaloacetate => Pyruvate. Oxaloacetate + 2 Sodium cation <=> Pyruvate + CO2 + 2 Sodium cation (R12212, EC 7.2.4.2). Catalysed by oxaloacetate decarboxylase (Na+ extruding) subunit alpha: oadA (ACFIOZ_03730).
* Fumarate => Succinate. Quinone + Succinate <=> Hydroquinone + Fumarate (R02164, EC 1.3.5.1). Catalysed by succinate dehydrogenase flavoprotein subunit: frdA (ACFIOZ_19075); succinate dehydrogenase subunit C: ACFIOZ_19065; succinate dehydrogenase subunit D: frdD (ACFIOZ_19060).
* Ethanol <=> Acetaldehyde. Ethanol + NAD+ <=> Acetaldehyde + NADH + H+ (R00754, EC 1.1.1.1). Catalysed by alcohol dehydrogenase: ACFIOZ_21780; S-(hydroxymethyl)glutathione dehydrogenase / alcohol dehydrogenase: ACFIOZ_04290; alcohol dehydrogenase, propanol-preferring: adhP (ACFIOZ_16510).
* (R)-S-Lactoylglutathione => (R)-Lactate. (R)-S-Lactoylglutathione + H2O <=> Glutathione + (R)-Lactate (R01736, EC 3.1.2.6). Catalysed by hydroxyacylglutathione hydrolase: gloB (ACFIOZ_11275).
* (R)-S-Lactoylglutathione <=> Methylglyoxal. (R)-S-Lactoylglutathione <=> Glutathione + Methylglyoxal (R02530, EC 4.4.1.5). Catalysed by lactoylglutathione lyase: gloA (ACFIOZ_01135), gloA (ACFIOZ_02700).

Modules complete in this genome
* Phosphate acetyltransferase-acetate kinase pathway, acetyl-CoA => acetate (M00579)
